One subsystem of AGORA2 Clostridium jeddahense JCD, a genome-scale metabolic model of Clostridium jeddahense JCD, version 2.01: 7 reactions and 9 genes.

- L-alanine + H2O + NAD+ ⇌ H+ + NADH + Ammonium + Pyruvate in the cytosol. Alanine dehydrogenase (EC 1.4.1.1), encoded by TY09_RS01975. MetaNetX MNXR81648.
- L-alanine ⇌ D-alanine in the cytosol. Alanine Racemase (EC 5.1.1.1), encoded by TY09_RS01915. Rhea 20252; KEGG R00401; MetaNetX MNXR95693.
- 2 D-alanine + ATP → ADP + D-Alanyl-D-alanine + H+ + phosphate in the cytosol. D-alanine--D-alanine ligase (EC 6.3.2.4), no gene assigned. MetaNetX MNXR614.
- L-aspartate + ATP + L-citrulline → AMP + N(omega)-(L-Arginino)succinate + H+ + Diphosphate in the cytosol. Argininosuccinate Synthase (EC 6.3.4.5), encoded by TY09_RS09760. Rhea 10935; KEGG R01954; MetaNetX MNXR95949.
- N(omega)-(L-Arginino)succinate ⇌ L-arginine + Fumarate in the cytosol. Argininosuccinate Lyase (EC 4.3.2.1), encoded by TY09_RS09755. Rhea 24023; KEGG R01086; MetaNetX MNXR95948.
- L-aspartate + ATP + L-glutamine + H2O → AMP + L-asparagine + L-glutamate + H+ + Diphosphate in the cytosol. Asparagine Synthase (Glutamine-Hydrolysing) (EC 6.3.5.4), encoded by TY09_RS11735 or TY09_RS04620. Rhea 12231; KEGG R00578; MetaNetX MNXR96059.
- 2-Oxoglutarate + L-aspartate ⇌ L-glutamate + Oxaloacetate in the cytosol. Aspartate Transaminase (EC 2.6.1.1), encoded by TY09_RS04590 or TY09_RS03750 or TY09_RS16950. Rhea 21827; KEGG R00355; MetaNetX MNXR96079.

Subsystem: Alanine and aspartate metabolism